# Cardiolipin Biosynthesis CL(18:4(6Z,9Z,12Z,15Z)/18:2(9Z,12Z)/20:3(11Z,14Z,17Z)/18:2(9Z,12Z)) (SMP0660527)

Organism: Rattus norvegicus
Category: Metabolite Pathway / Metabolic

## Description
Cardiolipin (CL) is an important component of the inner mitochondrial membrane where it constitutes about 20% of the total lipid composition. It is essential for the optimal function of numerous enzymes that are involved in mitochondrial energy metabolism (Wikipedia). Cardiolipin biosynthesis occurs mainly in the mitochondria, but there also exists an alternative synthesis route for CDP-diacylglycerol that takes place in the endoplasmic reticulum. This second route may supplement this pathway. All membrane-localized enzymes are coloured dark green in the image. First, dihydroxyacetone phosphate (or glycerone phosphate) from glycolysis is used by the cytosolic enzyme glycerol-3-phosphate dehydrogenase [NAD(+)] to synthesize sn-glycerol 3-phosphate. Second, the mitochondrial outer membrane enzyme glycerol-3-phosphate acyltransferase esterifies an acyl-group to the sn-1 position of sn-glycerol 3-phosphate to form 1-acyl-sn-glycerol 3-phosphate (lysophosphatidic acid or LPA). Third, the enzyme 1-acyl-sn-glycerol-3-phosphate acyltransferase converts LPA into phosphatidic acid (PA or 1,2-diacyl-sn-glycerol 3-phosphate) by esterifying an acyl-group to the sn-2 position of the glycerol backbone. PA is then transferred to the inner mitochondrial membrane to continue cardiolipin synthesis. Fourth, magnesium-dependent phosphatidate cytidylyltransferase catalyzes the conversion of PA into CDP-diacylglycerol. Fifth, CDP-diacylglycerol--glycerol-3-phosphate 3-phosphatidyltransferase synthesizes phosphatidylglycerophosphate (PGP). Sixth, phosphatidylglycerophosphatase and protein-tyrosine phosphatase dephosphorylates PGP to form phosphatidylglycerol (PG). Last, cardiolipin synthase catalyzes the synthesis of cardiolipin by transferring a phosphatidyl group from a second CDP-diacylglycerol to PG. It requires a divalent metal cation cofactor.

## References
PMID 15057822, PMID 22673903, PMID 15489334, PMID 15632090